Cardiolipin Biosynthesis CL(22:5(4Z,7Z,10Z,13Z,16Z)/20:4(5Z,8Z,11Z,14Z)/20:4(5Z,8Z,11Z,14Z)/14:0) (SMP0250953)

Organism: Homo sapiens
Category: Metabolite Pathway / Metabolic

Description:
Cardiolipin (CL) is an important component of the inner mitochondrial membrane where it constitutes about 20% of the total lipid composition. It is essential for the optimal function of numerous enzymes that are involved in mitochondrial energy metabolism (Wikipedia). Cardiolipin biosynthesis occurs mainly in the mitochondria, but there also exists an alternative synthesis route for CDP-diacylglycerol that takes place in the endoplasmic reticulum. This second route may supplement this pathway. All membrane-localized enzymes are coloured dark green in the image. First, dihydroxyacetone phosphate (or glycerone phosphate) from glycolysis is used by the cytosolic enzyme glycerol-3-phosphate dehydrogenase [NAD(+)] to synthesize sn-glycerol 3-phosphate. Second, the mitochondrial outer membrane enzyme glycerol-3-phosphate acyltransferase esterifies an acyl-group to the sn-1 position of sn-glycerol 3-phosphate to form 1-acyl-sn-glycerol 3-phosphate (lysophosphatidic acid or LPA). Third, the enzyme 1-acyl-sn-glycerol-3-phosphate acyltransferase converts LPA into phosphatidic acid (PA or 1,2-diacyl-sn-glycerol 3-phosphate) by esterifying an acyl-group to the sn-2 position of the glycerol backbone. PA is then transferred to the inner mitochondrial membrane to continue cardiolipin synthesis. Fourth, magnesium-dependent phosphatidate cytidylyltransferase catalyzes the conversion of PA into CDP-diacylglycerol. Fifth, CDP-diacylglycerol--glycerol-3-phosphate 3-phosphatidyltransferase synthesizes phosphatidylglycerophosphate (PGP). Sixth, phosphatidylglycerophosphatase and protein-tyrosine phosphatase dephosphorylates PGP to form phosphatidylglycerol (PG). Last, cardiolipin synthase catalyzes the synthesis of cardiolipin by transferring a phosphatidyl group from a second CDP-diacylglycerol to PG. It requires a divalent metal cation cofactor.

Reactions among these elements:
1. Dihydroxyacetone phosphate + NADH => Glycerol 3-phosphate + NAD; catalyst: Glycerol-3-phosphate dehydrogenase [NAD(+)], cytoplasmic (GPD1)
2. Osbondoyl-CoA + Glycerol 3-phosphate => Coenzyme A + LysoPA(22:5(4Z,7Z,10Z,13Z,16Z)/0:0); catalyst: Glycerol-3-phosphate acyltransferase (GPAM)
3. LysoPA(22:5(4Z,7Z,10Z,13Z,16Z)/0:0) + Arachidonyl-CoA => PA(22:5(4Z,7Z,10Z,13Z,16Z)/20:4(5Z,8Z,11Z,14Z)) + Coenzyme A; catalyst: 1-Acyl-sn-glycerol-3-phosphate acyltransferase epsilon (AGPAT5)
4. Cytidine triphosphate + PA(22:5(4Z,7Z,10Z,13Z,16Z)/20:4(5Z,8Z,11Z,14Z)) => Pyrophosphate + CDP-DG(22:5(4Z,7Z,10Z,13Z,16Z)/20:4(5Z,8Z,11Z,14Z)); catalyst: Phosphatidate cytidylyltransferase 2 (CDS2)
5. CDP-DG(22:5(4Z,7Z,10Z,13Z,16Z)/20:4(5Z,8Z,11Z,14Z)) + Glycerol 3-phosphate => PGP(22:5(4Z,7Z,10Z,13Z,16Z)/20:4(5Z,8Z,11Z,14Z)) + Cytidine monophosphate; catalyst: CDP-diacylglycerol--glycerol-3-phosphate 3-phosphatidyltransferase, mitochondrial (PGS1)

Proteins:
Glycerol-3-phosphate dehydrogenase [NAD(+)], cytoplasmic (GPD1, P21695); 1-Acyl-sn-glycerol-3-phosphate acyltransferase epsilon (AGPAT5, Q9NUQ2); Phosphatidate cytidylyltransferase 2 (CDS2, O95674); CDP-diacylglycerol--glycerol-3-phosphate 3-phosphatidyltransferase, mitochondrial (PGS1, Q32NB8); Phosphatidylglycerophosphatase and protein-tyrosine phosphatase 1 (PTPMT1, Q8WUK0); Cardiolipin synthase (CRLS1, Q9UJA2); Glycerol-3-phosphate acyltransferase

Genes in the diagram:
GPAM

Metabolites:
Arachidonyl-CoA; CDP-DG(22:5(4Z,7Z,10Z,13Z,16Z)/20:4(5Z,8Z,11Z,14Z)); Coenzyme A; Cytidine monophosphate; Cytidine triphosphate; Dihydroxyacetone phosphate; Glycerol 3-phosphate; Hydrogen Ion; LysoPA(22:5(4Z,7Z,10Z,13Z,16Z)/0:0); NAD; NADH; Osbondoyl-CoA; PA(22:5(4Z,7Z,10Z,13Z,16Z)/20:4(5Z,8Z,11Z,14Z)); PG(16:0/16:0); PGP(22:5(4Z,7Z,10Z,13Z,16Z)/20:4(5Z,8Z,11Z,14Z)); Phosphate; Pyrophosphate; Water

References:
PMID 16678169, PMID 21173190, PMID 22409430, PMID 16460752, PMID 24549054, PMID 7772607, PMID 14702039, PMID 17974005